Pyrimidine catabolism in Pseudomonas aeruginosa PAO1
Subsystem of AGORA2 Pseudomonas aeruginosa PAO1, a genome-scale metabolic model of Pseudomonas aeruginosa PAO1, version 2.01. It holds 17 reactions and 18 genes.
Reactions are grouped by the subsystem they have in other AGORA2 strains.

1. ATP:2-deoxy-5-hydroxymethylcytidine-5-diphosphate phosphotransferase
   2-Deoxy-5-hydroxymethylcytidine-5-diphosphate + ATP <-> 2-Deoxy-5-hydroxymethylcytidine-5-triphosphate + ADP  (cytoplasm)
   Genes: WP_003092811.1

2. Cytosine Deaminase, EC 3.5.4.1
   cytosine + H2O + H+ -> Ammonium + uracil  (cytoplasm)
   Genes: DW52_RS0102545 or WP_003084657.1

3. Dihydropyrimidinase (5, 6-Dihydrouracil), EC 3.5.2.2
   5,6-dihydrouracil + H2O -> N-carbamoyl-beta-alaninate + H+  (cytoplasm)
   Genes: DW52_RS0102565 or DW52_RS0123650 or DW52_RS0131565

4. B-Ureidopropionase, EC 3.5.1.6
   N-carbamoyl-beta-alaninate + H2O + 2 H+ -> beta-alanine + CO2 + Ammonium  (cytoplasm)
   Genes: DW52_RS0102580

5. Dihydropyrimidinase (Dihydrothymine), EC 3.5.2.2
   5,6-dihydrothymine + H2O -> 3-Ureidoisobutyrate + H+  (cytoplasm)
   Genes: DW52_RS0102565 or DW52_RS0123650 or DW52_RS0131565

6. Beta-Ureidopropionase (D-3-Amino-Isobutanoate Forming)
   3-Ureidoisobutyrate + H2O + 2 H+ -> D-3-Amino-isobutanoate + CO2 + Ammonium  (cytoplasm)
   Genes: DW52_RS0102580

7. DUTP Diphosphatase, EC 3.6.1.-, 3.6.1.23, 3.6.1.9
   dUTP + H2O -> dUMP + H+ + Diphosphate  (cytoplasm)
   Genes: DW52_RS0130495 or WP_003098293.1 or DW52_RS0111070 or WP_003113476.1

8. 5-Nucleotidase (dUMP), EC 3.1.3.5, 3.1.3.89
   dUMP + H2O -> Deoxyuridine + phosphate  (cytoplasm)
   Genes: WP_003114659.1 or DW52_RS0120915

9. 5-Methylcytosine aminohydrolase, EC 3.5.4.1
   5-Methylcytosine + H2O + H+ -> Ammonium + Thymine  (cytoplasm)
   Genes: WP_003084657.1 or DW52_RS0102545

10. Thymidine Phosphorylase, EC 2.4.2.2, 2.4.2.4
   phosphate + Thymidine <-> 2-Deoxy-D-ribose 1-phosphate + Thymine  (cytoplasm)
   Genes: DW52_RS0126015

11. 5-Nucleotidase (dCMP), EC 3.1.3.5, 3.1.3.89
   dCMP + H2O -> Deoxycytidine + phosphate  (cytoplasm)
   Genes: WP_003114659.1

12. Deoxycytidine Deaminase, EC 3.5.4.5
   Deoxycytidine + H2O + H+ -> Deoxyuridine + Ammonium  (cytoplasm)
   Genes: DW52_RS0110120

13. 5-Nucleotidase (CMP), EC 3.1.3.5, 3.1.3.91
   CMP + H2O -> Cytidine + phosphate  (cytoplasm)
   Genes: WP_003114659.1

14. Cytidine Deaminase, EC 3.5.4.5
   Cytidine + H2O + H+ -> Ammonium + Uridine  (cytoplasm)
   Genes: DW52_RS0110120

15. 5-Nucleotidase (dTMP), EC 3.1.3.35, 3.1.3.5, 3.1.3.89
   dTMP + H2O -> phosphate + Thymidine  (cytoplasm)
   Genes: WP_003114659.1

16. P1,P4-Bis(5-nucleosyl)-tetraphosphate nucleotidohydrolase, EC 3.6.1.17
   H2O + P1,P4-Bis(5-uridyl) tetraphosphate; UppppU <-> 2 H+ + UMP + UTP  (cytoplasm)
   Genes: DW52_RS0119030 or DW52_RS0107405 or DW52_RS0103715

17. 5-Nucleotidase (UMP), EC 3.1.3.5
   H2O + UMP -> phosphate + Uridine  (cytoplasm)
   Genes: WP_003114659.1

Genes: WP_003092811.1, DW52_RS0102580, DW52_RS0102545, WP_003084657.1, DW52_RS0110120, DW52_RS0102565, DW52_RS0123650, DW52_RS0131565, DW52_RS0130495, WP_003098293.1, DW52_RS0111070, WP_003113476.1, WP_003114659.1, DW52_RS0120915, DW52_RS0126015, DW52_RS0119030, DW52_RS0107405, DW52_RS0103715